SRR9274985.asm1 (Gibbons-Lab/2021_microbiome_course_data): Threonine and Lysine Metabolism
Organism: an organism or community that the file does not name
16 reactions and 20 genes.
The model file names no subsystems; reactions are grouped by the subsystem or pathway that their identifiers have in BiGG, VMH, KEGG or MetaCyc, so a group may be only a fragment of its pathway.

- L-Aspartate + ATP ⇌ 4-Phospho-L-aspartate + ADP in the cytosol. Aspartate kinase (EC 2.7.2.4), encoded by k141_80_77 or k141_88_60.
- L-Aspartate 4-semialdehyde + NADP+ + Phosphate ⇌ 4-Phospho-L-aspartate + H+ + NADPH in the cytosol. Aspartate-semialdehyde dehydrogenase (EC 1.2.1.11), encoded by k141_88_62.
- L-Allo-threonine + NADP+ ⇌ L-2-Amino-3-oxobutanoate + H+ + NADPH in the cytosol. L-allo-threonine dehydrogenase (EC 1.1.1.381), no gene assigned.
- L-Homoserine + NADP+ ⇌ L-Aspartate 4-semialdehyde + H+ + NADPH in the cytosol. Homoserine dehydrogenase (NADPH) (EC 1.1.1.3), encoded by k141_51_17 or k141_88_60.
- L-Aspartate 4-semialdehyde + Pyruvate → 2,3-Dihydrodipicolinate + 2 H2O + H+ in the cytosol. Dihydrodipicolinate synthase, encoded by k141_80_96.
- 2,3-Dihydrodipicolinate + H+ + NADPH → NADP+ + 2,3,4,5-Tetrahydrodipicolinate in the cytosol. Dihydrodipicolinate reductase (NADPH) (EC 1.3.1.26), encoded by k141_80_95.
- H2O + Succinyl-CoA + 2,3,4,5-Tetrahydrodipicolinate → CoA + N-Succinyl-2-L-amino-6-oxoheptanedioate in the cytosol. Tetrahydrodipicolinate succinylase (EC 2.3.1.117), encoded by k141_23_7 or k141_34_3.
- 2-Oxoglutarate + N-Succinyl-LL-2,6-diaminoheptanedioate ⇌ L-Glutamate + N-Succinyl-2-L-amino-6-oxoheptanedioate in the cytosol. Succinyldiaminopimelate transaminase (EC 2.6.1.17), encoded by k141_23_26 or k141_2_36 or k141_45_5 or k141_64_4.
- ATP + L-Homoserine → ADP + H+ + O-Phospho-L-homoserine in the cytosol. Homoserine kinase (EC 2.7.1.39), encoded by k141_51_16.
- H2O + O-Phospho-L-homoserine → Phosphate + L-Threonine in the cytosol. Threonine synthase (EC 4.2.3.1), encoded by k141_77_7.
- L-Threonine → Acetaldehyde + Glycine in the cytosol. Threonine aldolase (EC 4.1.2.48, 4.1.2.5), encoded by k141_36_3 or k141_77_8.
- H2O + N-Succinyl-LL-2,6-diaminoheptanedioate → LL-2,6-Diaminoheptanedioate + Succinate in the cytosol. Succinyl-diaminopimelate desuccinylase (EC 3.5.1.18), encoded by k141_51_11.
- LL-2,6-Diaminoheptanedioate ⇌ Meso-2,6-Diaminoheptanedioate in the cytosol. Diaminopimelate epimerase (EC 5.1.1.7), encoded by k141_31_44.
- Meso-2,6-Diaminoheptanedioate + H+ → CO2 + L-Lysine in the cytosol. Diaminopimelate decarboxylase (EC 4.1.1.20), encoded by k141_51_18.
- H+ + L-Lysine → 1,5-Diaminopentane + CO2 in the cytosol. Lysine decarboxylase (EC 4.1.1.18), encoded by k141_77_116.
- L-Allo-threonine → Acetaldehyde + Glycine in the cytosol. L-allo-Threonine Aldolase, encoded by k141_77_8.